One subsystem of 57040.0 (lanl/friendlyNets), a genome-scale metabolic model of Malonomonas rubra: 5 reactions and 5 genes.
The model file names no subsystems; reactions are grouped by the subsystem or pathway that their identifiers have in BiGG, VMH, KEGG or MetaCyc, so a group may be only a fragment of its pathway.

reaction | equation | compartment | EC | gene rule | PMID
ATP:alpha-D-glucose-1-phosphate adenylyltransferase | ATP + Glucose-1-phosphate -> ADPglucose + PPi | cytosol | 2.7.7.27 | SHJ17209.1 | -
Maltose:phosphate 1-beta-D-glucosyltransferase | Phosphate + Maltose <-> beta-D-Glucose 1-phosphate + D-Glucose | cytosol | 2.4.1.8 | SHI99631.1 or SHI45155.1 or SHI90163.1 | -
Amylomaltase (maltotetraose) | Maltose + Maltotetraose <-> D-Glucose + Maltopentaose | cytosol | 2.4.1.25, 2.4.1.8, 3.2.1.20 | SHJ42487.1 | -
Amylomaltase (maltopentaose) | Maltose + Maltopentaose <-> Maltohexaose + D-Glucose | cytosol | 2.4.1.25, 2.4.1.8, 3.2.1.20 | SHJ42487.1 | -
Amylomaltase (maltotriose) | Amylotriose + Maltose <-> D-Glucose + Maltotetraose | cytosol | 2.4.1.25, 2.4.1.8, 3.2.1.20 | SHJ42487.1 | -

Subsystem: Starch and sucrose metabolism